AzL1_transposed_filled_constrained (YahyaFarooqi/AntiGEM), a genome-scale metabolic model of Bacillus subtilis subsp. subtilis str. 168: subsystems with one or two reactions
The model file names no subsystems; reactions are grouped by the subsystem or pathway that their identifiers have in BiGG, VMH, KEGG or MetaCyc, so a group may be only a fragment of its pathway.

Ubiquinone and other terpenoid-quinone biosynthesis
1. 2 succinyl 6 hydroxy 2 4 cyclohexadiene 1 carboxylate synthase, EC 4.1.1.71, 4.2.99.20, 2.5.1.64, 2.2.1.9, 4.1.3.-
   2-Oxoglutarate + H+ + Isochorismate => 2-Succinyl-6-hydroxy-2,4-cyclohexadiene-1-carboxylate + CO2 + Pyruvate  (cytosol)
   Genes: menD

Methane metabolism
1. Formate dehydrogenase, EC 1.2.1.2
   Formate + NAD+ => CO2 + NADH  (cytosol)
   Genes: (fdhD and yjgC) or (fdhD and yrhE) or (fdhD and yoaE)

Fructose and mannose metabolism
1. D Fructose 1 phosphate D glyceraldehyde 3 phosphate lyase, EC 4.1.2.13
   D-Fructose 1-phosphate => Dihydroxyacetone phosphate + D-Glyceraldehyde  (cytosol)
   Genes: fbaA or iolJ Closed in the default model.

Pyruvate metabolism
1. Phosphotransacetylase, EC 2.3.1.8
   Acetyl-CoA + Phosphate => Acetyl phosphate + CoA  (cytosol)
   Genes: pta
2. Acetate kinase, EC 2.7.2.15, 2.7.2.1
   Acetyl phosphate + ADP => Acetate + ATP  (cytosol)
   Genes: ackA

Carbohydrate Metabolism
1. Acetolactate decarboxylase, EC 4.1.1.5
   (S)-2-Acetolactate + H+ => R Acetoin + CO2  (cytosol)
   Genes: alsD

Sulfur metabolism
1. Adenosine 5'-phosphosulfate reductase;, EC 1.8.4.10
   Adenosine 5'-phosphosulfate + Reduced thioredoxin => AMP + 2 H+ + Sulfite + Oxidized thioredoxin  (cytosol)
   Genes: cysH

Alternate Carbon, Butanediol Metabolism
1. Acetoin dehydrogenase
   R Acetoin + CoA + NAD+ => Acetaldehyde + Acetyl-CoA + H+ + NADH  (cytosol)
   Genes: (acuA and acuB and acuC) or (acoA and acoB and acoC and acoL)

Nitrogen metabolism
1. Allantoinase, EC 3.5.2.5
   Allantoin + H2O => Allantoate + H+  (cytosol)
   Genes: pucH Closed in the default model.
2. Ureidoglycolate hydrolase, EC 3.5.3.19, 3.5.1.116
   H2O + 2 H+ + (-)-Ureidoglycolate => CO2 + Glyoxylate + 2 Ammonium  (cytosol) Closed in the default model.

Coenzymes and prosthetic groups
1. 1 4 dihydroxy 2 naphthoate octaprenyltransferase
   1,4-Dihydroxy-2-naphthoate + All-trans-Heptaprenyl diphosphate + NAD+ => 2 Demethylmenaquinone 7 + CO2 + NADH + Diphosphate  (cytosol)
   Genes: menA
2. S adenosylmethione2 demthylmenaquinone methyltransferase  menaquinone 7
   2 Demethylmenaquinone 7 + S-Adenosyl-L-methionine + NADPH => S-Adenosyl-L-homocysteine + Menaquinol 7 + NADP+  (cytosol)
   Genes: menG

Purine metabolism (De novo)
1. Phosphoribosylaminoimidazole carboxylase  ATP dependent
   5-amino-1-(5-phospho-D-ribosyl)imidazole + ATP + CO2 + H2O => 5-amino-1-(5-phospho-D-ribosyl)imidazole-4-carboxylate + ADP + 2 H+ + Phosphate  (cytosol)
   Genes: purE and purK

Biomass and maintenance functions
1. ATP maintenance requirement, EC 3.6.1.5, 3.6.3.34, 3.6.3.20, 3.6.3.53, 3.6.3.8, 3.6.3.32, 3.6.4.12, 3.6.3.48, 3.6.3.40, 3.6.3.9, 3.6.3.23, 3.6.3.22, 3.6.3.54, 3.6.3.1, 3.6.1.8, 3.6.3.29, 3.6.3.17, 3.6.3.50, 3.6.3.39, 3.6.3.19, 3.6.3.4, 3.6.3.35, 3.6.3.16, 3.6.4.4, 3.6.3.37, 3.6.4.8, 3.6.3.31, 3.6.3.6, 3.6.4.5, 3.6.3.52, 3.6.3.2, 3.6.3.14, 3.6.3.51, 3.6.3.25, 3.6.3.38, 3.6.3.33, 3.6.3.43, 3.6.4.10, 3.6.4.13, 3.6.3.3, 3.6.3.10, 3.6.3.24, 3.6.3.44, 3.6.3.15, 3.6.3.5, 3.6.1.3, 3.6.1.15, 3.6.4.2, 3.6.4.3, 3.6.3.42, 3.6.3.11, 3.6.3.28, 3.6.3.30, 3.6.4.1, 3.6.4.11, 3.6.3.47, 3.6.4.6, 3.6.3.36, 3.6.3.21, 3.6.3.12, 3.6.3.18, 3.6.3.26, 3.6.3.27, 3.6.3.7, 3.6.4.9, 3.6.4.7, 3.6.3.46, 3.6.3.41, 3.6.3.49
   ATP + H2O => ADP + H+ + Phosphate  (cytosol)
2. B subtilis biomass  demand
   0.000367 10-Formyltetrahydrofolate + 0.266902 L-Alanine + 0.00467 AMP + 0.193021 L-Arginine + 0.147987 L-Asparagine + 0.148014 L-Aspartate + 105.053 ATP + 0.003205 Calcium + 5e-06 Cardiolipin B subtilis + 0.000251 CDP + 0.001042 CMP + 0.038902 CTP + 0.05699 L-Cysteine + 0.00011 Diglucosyl 1 2 diacylglycerol + 0.022982 DATP + 0.01738 DCTP + 0.017398 DGTP + 0.022899 DTTP + 0.00345 Iron (Fe3+) + 0.00018 GDP + 0.260335 L-Glutamine + 0.260378 L-Glutamate + 0.408288 Glycine + 0.000503 GMP + 0.003624 Glycerol teichoic acid n45 unlinked unsubstituted + 0.002347 Glycerol teichoic acid n45 unlinked D ala substituted + 0.001819 Glycerol teichoic acid n45 unlinked glucose substituted + 0.062667 GTP + 105 H2O + 0.081739 L-Histidine + 0.269905 L-Isoleucine + 0.706312 Potassium + 0.346445 L-Leucine + 7e-06 Lipoteichoic acid n24 linked glucose substituted + 6e-06 Lipoteichoic acid n24 linked N acetyl D glucosamine + 1.8e-05 Lipoteichoic acid n24 linked D alanine substituted + 1.5e-05 Lipoteichoic acid n24 linked unsubstituted + 0.323093 L-Lysine + 2.2e-05 Lysylphophatidylglycerol + 8.6e-05 Monoglucosyl 1 2 diacylglycerol + 0.113326 L-Methionine + 0.101714 Magnesium + 0.000266 Menaquinol 7 + 0.016164 NAD+ + 0.000934 NADP+ + 0.000216 NADPH + 0.101817 Peptidoglycan subunit of Bacillus subtilis + 0.000176 Phosphatidylglycerol B subtils + 0.175939 L-Phenylalanine + 0.000918 Diphosphate + 0.160642 L-Proline + 0.00056 Phosphatidylethanolamine B subtilis + 0.216213 L-Serine + 6.6e-05 Triglucosyl 1 2 diacylglycerol + 0.003112 Minor teichoic acid acetylgalactosamine glucose phosphate n30 + 0.186317 L-Threonine + 0.054336 L-Tryptophan + 0.110824 L-Tyrosine + 0.041501 UTP + 0.306734 L-Valine => 104.997 ADP + 105 H+ + 104.986 Phosphate  (cytosol)

Glycerolipid metabolism
1. Alcohol dehydrogenase  glycerol  NADP, EC 1.1.1.372, 1.1.1.72, 1.1.1.21, 1.1.1.2
   D-Glyceraldehyde + H+ + NADPH => Glycerol + NADP+  (cytosol)
   Genes: akrN or iolS Closed in the default model.

Oxidative Phosphorylation
1. ATP synthase (four protons for one ATP), EC 3.6.3.14
   ADP [cytosol] + 4 H+ [extracellular space] + Phosphate [cytosol] => ATP [cytosol] + H2O [cytosol] + 3 H+ [cytosol]
   Genes: atpI and atpB and atpE and atpF and atpH and atpA and atpG and atpD and atpC
2. Thioredoxin reductase (NADPH), EC 1.8.1.9, 1.6.4.5
   H+ + NADPH + Oxidized thioredoxin => NADP+ + Reduced thioredoxin  (cytosol)
   Genes: trxB or trxBB or ffoR

Nucleotide Metabolism
1. CTP synthase  NH3, EC 6.3.4.2
   ATP + Ammonium + UTP => ADP + CTP + 2 H+ + Phosphate  (cytosol)
   Genes: pyrG
2. 5-Methylcytosine aminohydrolase, EC 3.5.4.1
   Ammonium + Thymine => 5-Methylcytosine + H2O + H+  (cytosol)
   Genes: tadA

ROS Detoxification
1. Catalase, EC 1.11.1.21, 1.11.1.6
   2 Hydrogen peroxide => 2 H2O + O2  (cytosol)
   Genes: katA or katE or katX

Cholesterol metabolism
1. Farnesyltranstransferase, EC 2.5.1.29
   Farnesyl diphosphate + Isopentenyl diphosphate => Geranylgeranyl diphosphate + Diphosphate  (cytosol)

Terpenoid backbone biosynthesis
1. Geranylgeranyltranstransferase, EC 2.5.1.81
   Geranylgeranyl diphosphate + Isopentenyl diphosphate => All trans Pentaprenyl diphosphate + Diphosphate  (cytosol)
2. Trans pentaprenyltranstransferase, EC 2.5.1.-
   Isopentenyl diphosphate + All trans Pentaprenyl diphosphate => All trans Hexaprenyl diphosphate + Diphosphate  (cytosol)

Folate biosynthesis
1. Dihydroneopterin aldolase
   Dihydroneopterin => 2 Amino 4 hydroxy 6 hydroxymethyl 7 8 dihydropteridine + Glycolaldehyde  (cytosol)
   Genes: folB

Butanoate metabolism
1. HCO3 equilibration reaction, EC 4.2.1.1
   CO2 + H2O => H+ + Bicarbonate  (cytosol)

Teichoic acid biosynthesis
1. Glycerol-3-phosphate cytidylyltransferase, EC 2.7.7.39
   CTP + Glycerol 3-phosphate + H+ => CDPglycerol + Diphosphate  (cytosol)
   Genes: tagD
2. Trans-hexaprenyltranstransferase, EC 2.5.1.-
   All trans Hexaprenyl diphosphate + Isopentenyl diphosphate => All-trans-Heptaprenyl diphosphate + Diphosphate  (cytosol)
   Genes: hepS and hepT

Glycerophospholipid metabolism
1. Glycerol 3 phosphate dehydrogenase  NAD, EC 1.1.1.8, 1.1.1.94
   Dihydroxyacetone phosphate + H+ + NADH => Glycerol 3-phosphate + NAD+  (cytosol)
   Genes: gpsA

Glutamate metabolism
1. Glutamine synthetase, EC 6.3.1.2
   ATP + L-Glutamate + Ammonium => ADP + L-Glutamine + H+ + Phosphate  (cytosol)
   Genes: glnA
2. Glutamate dehydrogenase  NAD, EC 1.4.1.3, 1.4.1.2, 1.4.1.4
   L-Glutamate + H2O + NAD+ => 2-Oxoglutarate + H+ + NADH + Ammonium  (cytosol)
   Genes: gudB or rocG

Pyrimidine metabolism
1. Pyrimidine-nucleoside phosphorylase (cytosine), EC 2.4.2.2
   Cytosine + Alpha-D-Ribose 1-phosphate => Cytidine + Phosphate  (cytosol)
   Genes: pdp

Nucleotides
1. Sulfate adenylyltransferase, EC 2.7.7.4
   ATP + H+ + Sulfate => Adenosine 5'-phosphosulfate + Diphosphate  (cytosol)
   Genes: sat

Carbohydrates and related molecules
1. Succinate dehydrogenase
   FADH2 [cytosol] + 2 H+ [extracellular space] + Menaquinone 7 [cytosol] => FAD [cytosol] + 2 H+ [cytosol] + Menaquinol 7 [cytosol]
   Genes: sdhC and sdhA and sdhB

Phosphate and sulfur
1. Sulfite reductase  NADPH2, EC 1.8.1.2
   4 H+ + 3 NADPH + Sulfite => 3 H2O + Hydrogen sulfide + 3 NADP+  (cytosol)
   Genes: cysI or cysJ

Aminosugars metabolism
1. UDP N acetylglucosamine 4 epimerase, EC 5.1.3.7, 5.1.3.2
   UDP-N-acetyl-D-glucosamine => UDP N acetyl D galactosamine  (cytosol)
   Genes: ytcB or galE

UREA CYCLE
1. Urease, EC 3.5.1.5
   H2O + 2 H+ + Urea => CO2 + 2 Ammonium  (cytosol)
   Genes: ureA and ureB and ureC Closed in the default model.

Glyoxylate and dicarboxylate metabolism
1. Glyoxylate oxidase
   Glyoxylate + H2O + NAD+ => 2 H+ + NADH + Oxalate  (cytosol)
   Genes: dhaS or aldY or aldX Closed in the default model.